Fatty acid biosynthesis in an organism or community that the file does not name
Subsystem of ModelinRefCondition_adocbl_c (bgoli/cbmpy-dev), a genome-scale metabolic model of an organism or community that the file does not name. It holds 30 reactions.
The model file names no subsystems; reactions are grouped by the subsystem or pathway that their identifiers have in BiGG, VMH, KEGG or MetaCyc, so a group may be only a fragment of its pathway.

- 2 H+ + O2 + Octadecanoyl-ACP (n-C18_0ACP) + 2 Reduced ferredoxin → 2 H2O + cis-octadec-9-enoyl-[acyl-carrier protein] (n-C18_1) + 2 Oxidized ferredoxin in the cytosol. stearoyl-CoA desaturase (delta-9 desaturase), no gene assigned.
- cis-octadec-9-enoyl-[acyl-carrier protein] (n-C18_1) + Glycerol 3-phosphate → acyl carrier protein + 1-octadec-9-enoyl-sn-glycerol 3-phosphate in the cytosol. glycerol-3-phosphate acyltransferase (C18_1), no gene assigned.
- 1-octadec-9-enoyl-sn-glycerol 3-phosphate + cis-octadec-9-enoyl-[acyl-carrier protein] (n-C18_1) → acyl carrier protein + 1,2-dioctadec-9-enoyl-sn-glycerol 3-phosphate in the cytosol. 1-octadec-enoyl-sn-glycerol 3-phosphate O-acyltransferase (n-C18_1), no gene assigned.
- H+ + 1,2-dioctadec-9-enoyl-sn-glycerol 3-phosphate + CTP → Diphosphate + CDP-1,2-dioctadec-9-enoylglycerol in the cytosol. CDP-diacylglycerol synthetase (n-C18_1), no gene assigned.
- CDP-1,2-dioctadec-9-enoylglycerol + Glycerol 3-phosphate → H+ + CMP + Phosphatidylglycerophosphate (dioctadec-9-enoyl, n-C18_1) in the cytosol. Phosphatidylglycerol synthase (n-C18_1), no gene assigned.
- H2O + Phosphatidylglycerophosphate (dioctadec-9-enoyl, n-C18_1) → Phosphate + Phosphatidylglycerol (dioctadec-9-enoyl, n-C18_1) in the cytosol. phosphatidylglycerol phosphate phosphatase (n-C18_1), no gene assigned.
- 2 H+ + O2 + cis-octadec-9-enoyl-[acyl-carrier protein] (n-C18_1) + 2 Reduced ferredoxin → 2 H2O + linoleoyl-ACP (n-C18_2ACP) + 2 Oxidized ferredoxin in the cytosol. stearoyl-CoA desaturase (delta-12 desaturase), no gene assigned.
- 2 H+ + O2 + linoleoyl-ACP (n-C18_2ACP) + 2 Reduced ferredoxin → 2 H2O + G-linolenoilACP + 2 Oxidized ferredoxin in the cytosol. stearoyl-CoA desaturase (delta-6 desaturase), no gene assigned.
- 1-octadec-6-9-12trienoyl-sn-glycerol 3-phosphate + G-linolenoilACP → acyl carrier protein + 1,2-dioctadec-6-9-12-trienoyl-sn-glycerol 3-phosphate in the cytosol. 1-octadec-enoyl-sn-glycerol 3-phosphate O-acyltransferase (n-C18_3), no gene assigned.
- H+ + 1,2-dioctadec-6-9-12-trienoyl-sn-glycerol 3-phosphate + CTP → Diphosphate + CDP-1,2-dioctadec-6-9-12-trienoylglycerol in the cytosol. CDP-diacylglycerol synthetase (n-C18_3), no gene assigned.
- CDP-1,2-dioctadec-6-9-12-trienoylglycerol + Glycerol 3-phosphate → H+ + CMP + Phosphatidylglycerophosphate (dioctadec-6-9-12-trienoyl, n-C18_3) in the cytosol. Phosphatidylglycerol synthase (n-C18_3), no gene assigned.
- H2O + Phosphatidylglycerophosphate (dioctadec-6-9-12-trienoyl, n-C18_3) → Phosphate + Phosphatidylglycerol (dioctadec-6-9-12-trienoyl, n-C18_3) in the cytosol. phosphatidylglycerol phosphate phosphatase (n-C18_3), no gene assigned.
- G-linolenoilACP + Glycerol 3-phosphate → acyl carrier protein + 1-octadec-6-9-12trienoyl-sn-glycerol 3-phosphate in the cytosol. glycerol-3-phosphate acyltransferase (C18_4), no gene assigned.
- 1-octadec-9-12-dienoyl-sn-glycerol 3-phosphate + linoleoyl-ACP (n-C18_2ACP) → acyl carrier protein + 1,2-dioctadec-9-12-dienoyl-sn-glycerol 3-phosphate in the cytosol. 1-octadec-enoyl-sn-glycerol 3-phosphate O-acyltransferase (n-C18_2), no gene assigned.
- H+ + 1,2-dioctadec-9-12-dienoyl-sn-glycerol 3-phosphate + CTP → Diphosphate + CDP-1,2-dioctadec-9-12-dienoylglycerol in the cytosol. CDP-diacylglycerol synthetase (n-C18_2), no gene assigned.
- CDP-1,2-dioctadec-9-12-dienoylglycerol + Glycerol 3-phosphate → H+ + CMP + Phosphatidylglycerophosphate (dioctadec-9-12-dienoyl, n-C18_2) in the cytosol. Phosphatidylglycerol synthase (n-C18_2), no gene assigned.
- H2O + Phosphatidylglycerophosphate (dioctadec-9-12-dienoyl, n-C18_2) → Phosphate + Phosphatidylglycerol (dioctadec-9-12-dienoyl, n-C18_2) in the cytosol. phosphatidylglycerol phosphate phosphatase (n-C18_2), no gene assigned.
- 2 H+ + O2 + linoleoyl-ACP (n-C18_2ACP) + 2 Reduced ferredoxin → 2 H2O + 2 Oxidized ferredoxin + A-lineloyl-ACP (n-C18_3ACP) in the cytosol. stearoyl-CoA desaturase (delta-15 desaturase), no gene assigned.
- A-lineloyl-ACP (n-C18_3ACP) + Glycerol 3-phosphate → acyl carrier protein + 1-octadec-9-12-15-trienoyl-sn-glycerol 3-phosphate in the cytosol. glycerol-3-phosphate acyltransferase (C18_3), no gene assigned.
- A-lineloyl-ACP (n-C18_3ACP) + 1-octadec-9-12-15-trienoyl-sn-glycerol 3-phosphate → acyl carrier protein + 1,2-dioctadec-9-12-15-trienoyl-sn-glycerol 3-phosphate in the cytosol. 1-octadec-enoyl-sn-glycerol 3-phosphate O-acyltransferase (n-C18_3), no gene assigned.
- H+ + 1,2-dioctadec-9-12-15-trienoyl-sn-glycerol 3-phosphate + CTP → Diphosphate + CDP-1,2-dioctadec-9-12-15-trienoylglycerol in the cytosol. CDP-diacylglycerol synthetase (n-C18_3), no gene assigned.
- CDP-1,2-dioctadec-9-12-15-trienoylglycerol + Glycerol 3-phosphate → H+ + CMP + Phosphatidylglycerophosphate (dioctadec-9-12-15-trienoyl, n-C18_3) in the cytosol. Phosphatidylglycerol synthase (n-C18_3), no gene assigned.
- H2O + Phosphatidylglycerophosphate (dioctadec-9-12-15-trienoyl, n-C18_3) → Phosphate + Phosphatidylglycerol (dioctadec-9-12-15-trienoyl, n-C18_3) in the cytosol. phosphatidylglycerol phosphate phosphatase (n-C18_3), no gene assigned.
- 2 H+ + O2 + 2 Reduced ferredoxin + A-lineloyl-ACP (n-C18_3ACP) → 2 H2O + OctadecatetraenoilACP + 2 Oxidized ferredoxin in the cytosol. stearoyl-CoA desaturase (delta-6 desaturase), no gene assigned.
- OctadecatetraenoilACP + Glycerol 3-phosphate → acyl carrier protein + 1-octadec-6-9-12-15-tetraenoyl-sn-glycerol 3-phosphate in the cytosol. glycerol-3-phosphate acyltransferase (C18_3), no gene assigned.
- 1-octadec-6-9-12-15-tetraenoyl-sn-glycerol 3-phosphate + OctadecatetraenoilACP → acyl carrier protein + 1,2-dioctadec-6-9-12-15-tetraenoyl-sn-glycerol 3-phosphate in the cytosol. 1-octadec-enoyl-sn-glycerol 3-phosphate O-acyltransferase (n-C18_4), no gene assigned.
- H+ + 1,2-dioctadec-6-9-12-15-tetraenoyl-sn-glycerol 3-phosphate + CTP → Diphosphate + CDP-1,2-dioctadec-6-9-12-15-tetraenoylglycerol in the cytosol. CDP-diacylglycerol synthetase (n-C18_4), no gene assigned.
- CDP-1,2-dioctadec-6-9-12-15-tetraenoylglycerol + Glycerol 3-phosphate → H+ + CMP + Phosphatidylglycerophosphate (dioctadec-6-9-12-15-tetraenoyl, n-C18_4) in the cytosol. Phosphatidylglycerol synthase (n-C18_4), no gene assigned.
- H2O + Phosphatidylglycerophosphate (dioctadec-6-9-12-15-tetraenoyl, n-C18_4) → Phosphate + Phosphatidylglycerol (dioctadec-6-9-12-15-tetraenoyl, n-C18_4) in the cytosol. phosphatidylglycerol phosphate phosphatase (n-C18_4), no gene assigned.
- linoleoyl-ACP (n-C18_2ACP) + Glycerol 3-phosphate → acyl carrier protein + 1-octadec-9-12-dienoyl-sn-glycerol 3-phosphate in the cytosol. glycerol-3-phosphate acyltransferase (C18_2), no gene assigned.